Organism: Bos taurus
Category: Metabolic
Propagated by homology from PW018171

Description
A triglyceride (TG, triacylglycerol, TAG, or triacylglyceride) is an ester derived from glycerol and three fatty acids. Triglycerides are the main constituents of body fat in humans and other animals, as well as vegetable fat. They are also present in the blood to enable the bidirectional transference of adipose fat and blood glucose from the liver, and are a major component of human skin oils. (Wikipedia) De novo biosynthesis of triglycerides is also known as the phosphatidic acid pathway, and it is mainly associated with the liver and adipose tissue. All membrane-localized enzymes are coloured dark green in the image. First, dihydroxyacetone phosphate (or glycerone phosphate) from glycolysis is used by the cytosolic enzyme glycerol-3-phosphate dehydrogenase [NAD(+)] to synthesize sn-glycerol 3-phosphate. Second, the mitochondrial outer membrane enzyme glycerol-3-phosphate acyltransferase esterifies an acyl-group to the sn-1 position of sn-glycerol 3-phosphate to form 1-acyl-sn-glycerol 3-phosphate (lysophosphatidic acid or LPA). The next three steps are localized to the endoplasmic reticulum membrane. The enzyme 1-acyl-sn-glycerol-3-phosphate acyltransferase converts LPA into phosphatidic acid (1,2-diacyl-sn-glycerol 3-phosphate) by esterifying an acyl-group to the sn-2 position of the glycerol backbone. Next, magnesium-dependent phosphatidate phosphatase catalyzes the conversion of phosphatidic acid into diacylglycerol. Last, the enzyme diacylglycerol O-acyltransferase synthesizes triacylglycerol from diacylglycerol and a fatty acyl-CoA.

Reactions among these elements
1. Dihydroxyacetone phosphate + NADH => Glycerol 3-phosphate + NAD; catalyst: Glycerol-3-phosphate dehydrogenase [NAD(+)], cytoplasmic (GPD1)
2. Pentadecanoyl-CoA + Glycerol 3-phosphate => Coenzyme A + LysoPA(15:0/0:0); catalyst: Glycerol-3-phosphate acyltransferase (GNPAT), glycerol-3-phosphate acyltransferase
3. LysoPA(15:0/0:0) + Nervonoyl-CoA => Coenzyme A + PA(15:0/24:1(15Z)); catalyst: 1-Acyl-sn-glycerol-3-phosphate acyltransferase (AGPAT1)
4. PA(15:0/24:1(15Z)) + Water => DG(15:0/24:1(15Z)/0:0) + Phosphate; catalyst: Phosphatidate phosphatase
5. DG(15:0/24:1(15Z)/0:0) + Adrenoyl-CoA => TG(15:0/24:1(15Z)/22:4(7Z,10Z,13Z,16Z)) + Coenzyme A; catalyst: Diacylglycerol O-acyltransferase

Proteins
Glycerol-3-phosphate dehydrogenase [NAD(+)], cytoplasmic (GPD1, Q5EA88)

Metabolites
Adrenoyl-CoA; Coenzyme A; DG(15:0/24:1(15Z)/0:0); Dihydroxyacetone phosphate; Glycerol 3-phosphate; Hydrogen Ion; LysoPA(15:0/0:0); NAD; NADH; Nervonoyl-CoA; PA(15:0/24:1(15Z)); Pentadecanoyl-CoA; Phosphate; TG(15:0/24:1(15Z)/22:4(7Z,10Z,13Z,16Z)); Water

Pathway: De Novo Triacylglycerol Biosynthesis TG(15:0/24:1(15Z)/22:4(7Z,10Z,13Z,16Z)) (PW153269)